17453 (SBRG/Pseudomonas_putida_GEMs): Oxidative Phosphorylation
Organism: an organism or community that the file does not name
21 reactions and 70 genes.
The model file names no subsystems; reactions are grouped by the subsystem or pathway that their identifiers have in BiGG, VMH, KEGG or MetaCyc, so a group may be only a fragment of its pathway.

1. ATP synthase four protons for one ATP periplasm (ATPS4rpp), EC 3.6.3.14
   ADP [cytosol] + 4 H+ [compartment p] + Phosphate [cytosol] <=> ATP [cytosol] + H2O [cytosol] + 3 H+ [cytosol]
   Genes: PP_5417 and atpE and PP_5419 and PP_5412 and PP_5413 and PP_5414 and PP_5415 and PP_5416 and PP_5420

2. cytochrome oxidase bd ubiquinol 8 2 protons periplasm (CYTBDpp)
   2 H+ [cytosol] + 0.5 O2 [cytosol] + Ubiquinol-8 [cytosol] => H2O [cytosol] + 2 H+ [compartment p] + Ubiquinone-8 [cytosol]
   Genes: PP_4650 and PP_4651

3. cytochrome oxidase bo3 ubiquinol 8 4 protons periplasm (CYTBO3_4pp)
   4 H+ [cytosol] + 0.5 O2 [cytosol] + Ubiquinol-8 [cytosol] => H2O [cytosol] + 4 H+ [compartment p] + Ubiquinone-8 [cytosol]
   Genes: PP_0812 and PP_0813 and PP_0814 and PP_0815

4. glycerol 3 phosphate dehydrogenase ubiquinone 8 (G3PD5), EC 1.1.99.5
   Glycerol 3-phosphate + Ubiquinone-8 => Dihydroxyacetone phosphate + Ubiquinol-8  (cytosol)
   Genes: PP_1073

5. D lactate dehydrogenase (LDH_D2), EC 1.1.2.4
   D-Lactate + Ubiquinone-8 => Pyruvate + Ubiquinol-8  (cytosol)
   Genes: PP_4737 or (PP_3745 and PP_3746 and PP_3747)

6. L Lactate dehydrogenase ubiquinone (L_LACD2), EC 1.1.2.3
   L-Lactate + Ubiquinone-8 => Pyruvate + Ubiquinol-8  (cytosol)
   Genes: PP_4736

7. NADH dehydrogenase ubiquinone 8 3 protons periplasm (NADH16pp), EC 1.6.5.3
   4 H+ [cytosol] + NADH [cytosol] + Ubiquinone-8 [cytosol] => 3 H+ [compartment p] + NAD+ [cytosol] + Ubiquinol-8 [cytosol]
   Genes: PP_4119 and PP_4120 and PP_4121 and PP_4122 and PP_4123 and PP_4124 and PP_4125 and PP_4126 and PP_4127 and PP_4128 and PP_4129 and PP_4130 and PP_4131

8. NADH dehydrogenase ubiquinone 8 (NADH5), EC 1.6.5.3
   H+ + NADH + Ubiquinone-8 => NAD+ + Ubiquinol-8  (cytosol)
   Genes: PP_0626 or PP_3720

9. NADPH Quinone Reductase Ubiquinone 8 (NADPHQR2), EC 1.6.99.6
   H+ + NADPH + Ubiquinone-8 => NADP+ + Ubiquinol-8  (cytosol)
   Genes: PP_0072 or PP_3720

10. NAD transhydrogenase (NADTRHD), EC 1.6.1.1, 1.6.1.2, 1.6.1.3
   NAD+ + NADPH => NADH + NADP+  (cytosol)
   Genes: (PP_0155 and PP_0156) or PP_2151

11. nitrite Reductase NADH (NTRIR2x), EC 1.7.1.15, 1.7.1.4
   5 H+ + 3 NADH + Nitrite => 2 H2O + 3 NAD+ + Ammonium  (cytosol)
   Genes: 12633_01276

12. succinate dehyrdogenase (SUCD4)
   FADH2 + Ubiquinone-8 <=> FAD + Ubiquinol-8  (cytosol)
   Genes: PP_4201 and PP_4202 and PP_4203

13. succinate dehydrogenase irreversible (SUCDi), EC 1.3.99.1
   Ubiquinone-8 + Succinate => Fumarate + Ubiquinol-8  (cytosol)
   Genes: PP_4190 and PP_4191 and PP_4192 and PP_4193

14. NAD(P) transhydrogenase (THD2pp), EC 1.6.1.1
   2 H+ [compartment p] + NADH [cytosol] + NADP+ [cytosol] => 2 H+ [cytosol] + NAD+ [cytosol] + NADPH [cytosol]
   Genes: (PP_0155 and PP_0156) or PP_2151

15. thioredoxin reductase NADPH (TRDR), EC 1.8.1.9
   H+ + NADPH + Oxidized thioredoxin => NADP+ + Reduced thioredoxin  (cytosol)
   Genes: (PP_5215 and PP_0786 and PP_0786) or PP_0510 or (PP_0786 and PP_5069)

16. Inorganic diphosphatase (IDPh), EC 3.6.1.1
   H2O + Diphosphate => H+ + 2 Phosphate  (cytosol)
   Genes: PP_0538

17. Glucose dehydrogenase (ubiquinone-8 as acceptor) (GLCDe)
   D-Glucose [extracellular space] + H2O [extracellular space] + Ubiquinone-8 [cytosol] => D-Gluconate [extracellular space] + H+ [extracellular space] + Ubiquinol-8 [cytosol]
   Genes: 12633_04376

18. Glucose dehydrogenase ubiquinone 8 as acceptor periplasm (GLCDpp)
   D-Glucose [compartment p] + H2O [compartment p] + Ubiquinone-8 [cytosol] => D-Gluconate [compartment p] + H+ [compartment p] + Ubiquinol-8 [cytosol]
   Genes: gcd

19. ubiquinol cytochrome c reductase (CYO1_KT), EC 1.10.2.2
   2 Ferricytochrome c [cytosol] + 2 H+ [cytosol] + Ubiquinol-8 [cytosol] => 2 Ferrocytochrome c [cytosol] + 2 H+ [compartment p] + Ubiquinone-8 [cytosol]
   Genes: PP_1317 and PP_1318 and PP_1319

20. cytochrome c oxidase aa3 2 protons1 electron periplasm (CYTCAA3pp)
   2 Ferrocytochrome c [cytosol] + 2 H+ [cytosol] + 0.5 O2 [cytosol] => 2 Ferricytochrome c [cytosol] + H2O [cytosol] + 2 H+ [compartment p]
   Genes: PP_0103 and PP_0104 and PP_0105 and PP_0106

21. cytochrome c oxidase bb3 05 protons1 electron periplasm (CYTCBB3pp)
   2 Ferrocytochrome c [cytosol] + H+ [cytosol] + 0.5 O2 [cytosol] => 2 Ferricytochrome c [cytosol] + H2O [cytosol] + H+ [compartment p]
   Genes: (PP_4250 and PP_4251 and PP_4252 and PP_4253) or (PP_4255 and PP_4256 and PP_4257 and PP_4258)